One subsystem of AGORA2 Vibrio mimicus MB 451, a genome-scale metabolic model of Vibrio mimicus MB 451, version 2.01: 3 reactions and 6 genes.

- 2 H+ + 2 superoxide → Hydrogen peroxide + O2 in the cytosol. Superoxide Dismutase (EC 1.15.1.1), encoded by g.2920.peg.3199 or g.2920.peg.3195 or g.2920.peg.851.
- Hydrogen peroxide + Reduced thioredoxin → 2 H2O + Oxidized thioredoxin in the cytosol. hydrogen peroxide reductase (thioredoxin) (EC 1.11.1.7), encoded by g.2920.peg.1826.
- 2 Hydrogen peroxide → 2 H2O + O2 in the cytosol. Hydrogen-Peroxide:Hydrogen-Peroxide Oxidoreductase Ec:1.11.1.6, encoded by (g.2920.peg.894 or g.2920.peg.116) or (g.2920.peg.116 or g.2920.peg.894).

Genes: g.2920.peg.3199, g.2920.peg.3195, g.2920.peg.851, g.2920.peg.1826, g.2920.peg.894, g.2920.peg.116

Subsystem: ROS detoxification